Carbon fixation in photosynthetic organisms in an organism or community that the file does not name
Subsystem of iJV803_M_album_BG8_GEM_R_full_version_updated (bgreen0202/Biol499), a genome-scale metabolic model of an organism or community that the file does not name. It holds 4 reactions and 5 genes.
The model file names no subsystems; reactions are grouped by the subsystem or pathway that their identifiers have in BiGG, VMH, KEGG or MetaCyc, so a group may be only a fragment of its pathway.

1. Sedoheptulose 1,7-bisphosphate D-glyceraldehyde-3-phosphate-lyase, EC 4.1.2.-, 4.1.2.13
   Sedoheptulose-1-7-bisphosphate-c <=> Glycerone-phosphate-c + D-Erythrose4-phosphate-c  (cytosol)
   Genes: Malb_275

2. D-Fructose 6-phosphate:D-glyceraldehyde-3-phosphate glycolaldehyde, EC 2.2.1.1
   Glyceraldehyde3-phosphate-c + D-fructose-6-phosphate-c <=> D-Erythrose4-phosphate-c + D-Xylulose5-phosphate-c  (cytosol)
   Genes: Malb_744 or Malb_663

3. Sedoheptulose 1,7-bisphosphate 1-phosphohydrolase, EC 3.1.3.11, 3.1.3.37
   H2O-e + Sedoheptulose-1-7-bisphosphate-c => Phosphate-e + Sedoheptulose7-phosphate-c  (cytosol)
   Genes: Malb_574

4. D-Fructose-6-phosphate D-erythrose-4-phosphate-lyase, EC 4.1.2.22
   Phosphate-e + D-fructose-6-phosphate-c => H2O-e + D-Erythrose4-phosphate-c + Acetylphosphate-c  (cytosol)
   Genes: Malb_4030